AGORA2 Escherichia coli STEC H 1 8: Purine catabolism
Organism: Escherichia coli STEC H 1 8
15 reactions and 17 genes.

reaction | equation | compartment | EC | gene rule | PMID
5AIZCDC: 5aizc decarboxylase | 5-amino-1-(5-phospho-D-ribosyl)imidazole-4-carboxylate + H+ → 5-amino-1-(5-phospho-D-ribosyl)imidazole + CO2 | cytosol | 4.1.1.21 | (ECSTECH18_RS24830 and ECSTECH18_RS24835) or ECSTECH18_RS24835 or ECSTECH18_RS24830 | -
ADA: Adenosine Deaminase | Adenosine + H2O + H+ → Inosine + Ammonium | cytosol | 3.5.4.4 | ECSTECH18_RS05185 | -
PUNP5: Purine-Nucleoside Phosphorylase (Inosine) | Inosine + phosphate ⇌ Hypoxanthine + alpha-D-Ribose 1-phosphate | cytosol | 2.4.2.1, 2.4.2.15 | ECSTECH18_RS13300 or ECSTECH18_RS06625 | -
PUNP6: Purine-Nucleoside Phosphorylase (Deoxyinosine) | Deoxyinosine + phosphate ⇌ 2-Deoxy-D-ribose 1-phosphate + Hypoxanthine | cytosol | 2.4.2.1, 2.4.2.4 | ECSTECH18_RS13300 or ECSTECH18_RS06625 | -
PUNP2: Purine-Nucleoside Phosphorylase (Deoxyadenosine) | 2-deoxyadenosine + phosphate ⇌ 2-Deoxy-D-ribose 1-phosphate + Adenine | cytosol | 2.4.2.1 | ECSTECH18_RS13300 or ECSTECH18_RS06625 | -
PUNP4: Purine-Nucleoside Phosphorylase (Deoxyguanosine) | Deoxyguanosine + phosphate ⇌ 2-Deoxy-D-ribose 1-phosphate + Guanine | cytosol | 2.4.2.1, 2.4.2.4 | ECSTECH18_RS13300 or ECSTECH18_RS06625 | -
GUAD: Guanine Deaminase | Guanine + H2O + H+ → Ammonium + Xanthine | cytosol | 3.5.4.3 | ECSTECH18_RS08630 | -
XPPTr: Xanthine phosphoribosyltransferase, reversible | Diphosphate + Xanthosine 5-phosphate ⇌ 5-Phospho-alpha-D-ribose 1-diphosphate + Xanthine | cytosol | 2.4.2.22, 2.4.2.8 | ECSTECH18_RS01330 or ECSTECH18_RS26520 | -
r0502: Xanthine:NAD+ Oxidoreductase | H2O + NAD+ + Xanthine → H+ + NADH + Urate | cytosol | 1.17.1.4 | ECSTECH18_RS04700 or (ECSTECH18_RS08555 and ECSTECH18_RS08550 and ECSTECH18_RS08545) | -
PUNP3: Purine-Nucleoside Phosphorylase (Guanosine) | Guanosine + phosphate ⇌ Guanine + alpha-D-Ribose 1-phosphate | cytosol | 2.4.2.1, 2.4.2.15 | ECSTECH18_RS13300 or ECSTECH18_RS06625 | -
ADNUC: adenosine hydrolase | Adenosine + H2O → Adenine + D-ribose | cytosol | 3.2.2.8 | ECSTECH18_RS26640 or ECSTECH18_RS17565 | -
ALLTN: allantoinase | Allantoin + H2O → allantoate + H+ | cytosol | 3.5.2.5 | ECSTECH18_RS24885 | -
NTD11: 5-Nucleotidase (IMP) | H2O + IMP → Inosine + phosphate | cytosol | 3.1.3.5, 3.1.3.99 | ECSTECH18_RS11295 | -
URDGLYCD: ureidoglycolate dehydrogenase | NAD+ + (-)-Ureidoglycolate → H+ + NADH + Oxalureate | cytosol | 1.1.1.154 | ECSTECH18_RS24860 | -
URDGLYCR: (S)-urdglyc[c]:nad[c]P+ oxidoreductase | NADP+ + (-)-Ureidoglycolate ⇌ H+ + NADPH + Oxalureate | cytosol | 1.1.1.154 | ECSTECH18_RS24860 | -

Genes: ECSTECH18_RS24830, ECSTECH18_RS24835, ECSTECH18_RS05185, ECSTECH18_RS26640, ECSTECH18_RS17565, ECSTECH18_RS24885, ECSTECH18_RS08630, ECSTECH18_RS11295, ECSTECH18_RS13300, ECSTECH18_RS06625, ECSTECH18_RS24860, ECSTECH18_RS01330, ECSTECH18_RS26520, ECSTECH18_RS04700, ECSTECH18_RS08555, ECSTECH18_RS08550, ECSTECH18_RS08545